# Starch and sucrose metabolism - Mycobacterium tuberculosis BT1
KEGG pathway mtut00500
Organism: Mycobacterium tuberculosis BT1 (Prokaryotes > Bacteria > Actinomycetota > Mycobacterium)
The steps and any description are KEGG's general ones. This genome's genes are matched to them by orthology.
Class: Metabolism > Carbohydrate metabolism

Glycogen biosynthesis, glucose-1P => glycogen/starch (module M00854, complete in this genome):
Step 1: D-Glucose 1-phosphate => UDP-glucose. UTP + D-Glucose 1-phosphate <=> Diphosphate + UDP-glucose (R00289, EC 2.7.7.9). Catalysed by UTP--glucose-1-phosphate uridylyltransferase: galU (HKBT1_1043).
Step 2: UDP-glucose => Amylose. UDP-glucose + Amylose <=> UDP + Amylose (R00292, EC 2.4.1.11). Catalysed by glycogen synthase: HKBT1_3186.
Step 3: From the substrate of step 1: D-Glucose 1-phosphate => ADP-glucose. ATP + D-Glucose 1-phosphate <=> Diphosphate + ADP-glucose (R00948, EC 2.7.7.27). Catalysed by glucose-1-phosphate adenylyltransferase: glgC (HKBT1_1290).
Step 4: ADP-glucose => Amylose. Reaction R02421. No gene is listed for this step.
Step 5: Amylose <=> Starch (R02110, EC 2.4.1.18). Catalysed by 1,4-alpha-glucan branching enzyme: glgB (HKBT1_1410); 1,4-alpha-glucan branching enzyme: HKBT1_3185.

Trehalose biosynthesis, D-glucose-1P => trehalose (module M00565, partly present):
Step 1: D-Glucose 1-phosphate => ADP-glucose. Reaction R00948 (glgC), as in step 3 of module M00854.
Step 2: ADP-glucose => Amylose. Reaction R02421. No gene is listed for this step.
Step 3: Amylose => Starch. Reaction R02110 (glgB, HKBT1_3185), as in step 5 of module M00854.
Step 4: Starch => Maltodextrin. Starch + n H2O <=> (n+1) Maltodextrin (R11261, EC 3.2.1.68). Catalysed by isoamylase: treX (HKBT1_1667).
Step 5: Maltodextrin <=> 1-alpha-D-[(1->4)-alpha-D-Glucosyl](n-1)-alpha-D-glucopyranoside (R01824, EC 5.4.99.15). Catalysed by (1->4)-alpha-D-glucan 1-alpha-D-glucosylmutase: treY (HKBT1_1666).
Step 6: 1-alpha-D-[(1->4)-alpha-D-Glucosyl](n-1)-alpha-D-glucopyranoside => alpha,alpha-Trehalose. 1-alpha-D-[(1->4)-alpha-D-Glucosyl](n-1)-alpha-D-glucopyranoside + H2O <=> alpha,alpha-Trehalose + Maltodextrin (R11256, EC 3.2.1.141). Catalysed by maltooligosyltrehalose trehalohydrolase: treZ (HKBT1_1665).

Glycogen degradation, glycogen => glucose-6P (module M00855, partly present):
Step 1: Starch => D-Glucose 1-phosphate. Starch + Orthophosphate <=> Amylose + D-Glucose 1-phosphate (R02111, EC 2.4.1.1). Catalysed by glycogen phosphorylase: glgP (HKBT1_1412); 4-alpha-glucanotransferase: malQ (HKBT1_1870).
Step 2: D-Glucose 1-phosphate <=> D-Glucose 6-phosphate (R08639, EC 5.4.2.2). Catalysed by phosphoglucomutase: pgmA (HKBT1_3223).

Further reactions:
- D-Glucose => D-Glucose 6-phosphate. ATP + D-Glucose <=> ADP + D-Glucose 6-phosphate (R00299, EC 2.7.1.2). Catalysed by glucokinase: HKBT1_0682.
- alpha,alpha-Trehalose => D-Glucose. alpha,alpha-Trehalose + H2O <=> 2 D-Glucose (R00010, EC 3.2.1.28). Catalysed by alpha,alpha-trehalase: otsB1 (HKBT1_2112); alpha,alpha-trehalase: HKBT1_2535.
- D-Glucose 6-phosphate <=> D-Fructose 6-phosphate (R00771, EC 5.3.1.9). Catalysed by glucose-6-phosphate isomerase: pgi (HKBT1_0994).
- UDP-glucose + D-Glucose 6-phosphate => alpha,alpha'-Trehalose 6-phosphate. UDP-glucose + alpha-D-Glucose 6-phosphate <=> UDP + alpha,alpha'-Trehalose 6-phosphate (R02737, EC 2.4.1.15). Catalysed by trehalose 6-phosphate synthase: otsA (HKBT1_3692).
- alpha,alpha'-Trehalose 6-phosphate => alpha,alpha-Trehalose. alpha,alpha'-Trehalose 6-phosphate + H2O <=> alpha,alpha-Trehalose + Orthophosphate (R02778, EC 3.1.3.12). Catalysed by trehalose 6-phosphate phosphatase: otsB2 (HKBT1_3560).
- D-Glucose 1-phosphate + ADP-glucose => alpha-Maltose 1-phosphate. ADP-glucose + D-Glucose 1-phosphate <=> ADP + alpha-Maltose 1-phosphate (R11530, EC 2.4.1.342). Catalysed by alpha-maltose-1-phosphate synthase: HKBT1_1289.
- alpha-Maltose 1-phosphate => Amylose. alpha-Maltose 1-phosphate + Amylose(n) <=> Orthophosphate + Amylose(n+2) (R09994, EC 2.4.99.16). Catalysed by starch synthase (maltosyl-transferring): glgE (HKBT1_1411).
- Cellobiose => D-Glucose. Cellobiose + H2O <=> 2 D-Glucose (R00306, EC 3.2.1.21). Catalysed by beta-glucosidase: bglS (HKBT1_0201).
- Cellulose => Cellodextrin. Cellulose + H2O <=> Cellulose + Cellodextrin (R11307, EC 3.2.1.4). Catalysed by endoglucanase: celA1 (HKBT1_0067), celA2a (HKBT1_1154), celA2b (HKBT1_1155).
- Cellodextrin => Cellobiose + D-Glucose. Cellodextrin + (n-2) H2O <=> (n-2) D-Glucose + Cellobiose (R02887, EC 3.2.1.21). Catalysed by beta-glucosidase: bglS.
- Cellodextrin <=> Cellobiose (R11308, EC 3.2.1.4). Catalysed by endoglucanase: celA1, celA2a, celA2b.
- Starch <=> Dextrin + Maltose (R02112, EC 3.2.1.1). Catalysed by maltose alpha-D-glucosyltransferase / alpha-amylase: treS (HKBT1_0136).
- Maltose => D-Glucose. Maltose + H2O <=> 2 D-Glucose (R00028, EC 3.2.1.20). Catalysed by alpha-glucosidase: aglA (HKBT1_2610).
- Maltose <=> alpha,alpha-Trehalose (R01557, EC 5.4.99.16). Catalysed by maltose alpha-D-glucosyltransferase / alpha-amylase: treS.
- Maltose => D-Glucose + Amylose. Amylose + n D-Glucose <=> n Maltose (R05196, EC 2.4.1.25). Catalysed by 4-alpha-glucanotransferase: malQ.
- Maltose => alpha-Maltose 1-phosphate. ATP + Maltose <=> ADP + alpha-Maltose 1-phosphate (R09945, EC 2.7.1.175). Catalysed by maltokinase: HKBT1_0137.
- Maltodextrin => Maltose. Maltodextrin + H2O <=> Maltose (R11262, EC 3.2.1.1). Catalysed by maltose alpha-D-glucosyltransferase / alpha-amylase: treS.
- Sucrose => D-Glucose + D-Fructose. Sucrose + H2O <=> D-Fructose + D-Glucose (R00801, EC 3.2.1.20). Catalysed by alpha-glucosidase: aglA.
- beta-D-Glucoside => D-Glucose. beta-D-Glucoside + H2O <=> D-Glucose + ROH (R03527, EC 3.2.1.21). Catalysed by beta-glucosidase: bglS.

Modules complete in this genome:
- Glycogen biosynthesis, glucose-1P => glycogen/starch (M00854)
